One subsystem of Path2Models BMID000000142069, a genome-scale metabolic model of Mycobacterium indicus pranii MTCC 9506: 3 reactions and 5 genes.
The model assigns no subsystems; reactions are grouped by the KEGG pathway of their KEGG reaction, so a group may be only a fragment of its pathway. Arrows are two-way because the pipeline did not curate directions.

reaction | equation | compartment | EC | gene rule | PMID
L-Phenylalanine:2-oxoglutarate aminotransferase | 2-oxoglutarate + L-phenylalanine <=> keto-phenylpyruvate + L-glutamate | intracellular | 2.6.1.1, 2.6.1.24, 2.6.1.42, 2.6.1.5, 2.6.1.57, 2.6.1.58, 2.6.1.60, 2.6.1.7, 2.6.1.9 | MIP_00594 or MIP_03104 or MIP_04473 or MIP_06475 | -
L-phenylalanine:pyruvate aminotransferase | pyruvate + L-phenylalanine <=> keto-phenylpyruvate + L-alanine zwitterion | intracellular | 2.6.1.58 | MIP_00594 or MIP_03104 or MIP_04473 or MIP_06475 | -
L-Lysine:NAD+ 6-oxidoreductase (deaminating) | H2O + L-lysinium(1+) + NAD(+) <=> H(+) + NADH(2-) + NH4(+) + allysine zwitterion | intracellular | 1.4.1.18 | MIP_06217 | -

Subsystem: Tropane, piperidine and pyridine alkaloid biosynthesis